A KEGG organism pathway
Organism: Methylocapsa polymorpha (Prokaryotes > Bacteria > Alphaproteobacteria > Methylocapsa)
Projected from a reference pathway through KEGG orthologs, so not all of it need apply to this organism.

Reaction sequence 1
Step 1: Pyruvate => (S)-2-Acetolactate. (S)-2-Acetolactate + CO2 <=> 2 Pyruvate (R00226, EC 2.2.1.6). Catalysed by acetolactate synthase I/II/III large subunit: RZS28_06990, RZS28_16095; acetolactate synthase I/III small subunit: ilvN (RZS28_16100).
Step 2: (S)-2-Acetolactate <=> 3-Hydroxy-3-methyl-2-oxobutanoic acid (R05071, EC 1.1.1.86). Catalysed by ketol-acid reductoisomerase: ilvC (RZS28_16110).
Step 3: 3-Hydroxy-3-methyl-2-oxobutanoic acid => (R)-2,3-Dihydroxy-3-methylbutanoate. (R)-2,3-Dihydroxy-3-methylbutanoate + NADP+ <=> 3-Hydroxy-3-methyl-2-oxobutanoic acid + NADPH + H+ (R04440, EC 1.1.1.86). Catalysed by ketol-acid reductoisomerase: ilvC.
* Alternative to steps 2-3: (S)-2-Acetolactate => (R)-2,3-Dihydroxy-3-methylbutanoate. (R)-2,3-Dihydroxy-3-methylbutanoate + NADP+ <=> (S)-2-Acetolactate + NADPH + H+ (R04439, EC 1.1.1.86). Catalysed by ketol-acid reductoisomerase: ilvC.
Step 4: (R)-2,3-Dihydroxy-3-methylbutanoate => 3-Methyl-2-oxobutanoic acid. (R)-2,3-Dihydroxy-3-methylbutanoate <=> 3-Methyl-2-oxobutanoic acid + H2O (R04441, EC 4.2.1.9). Catalysed by dihydroxy-acid dehydratase: ilvD (RZS28_07000).
Step 5: 3-Methyl-2-oxobutanoic acid <=> L-Valine. L-Valine + 2-Oxoglutarate <=> 3-Methyl-2-oxobutanoic acid + L-Glutamate (R01214, EC 2.6.1.42). Catalysed by branched-chain amino acid aminotransferase: RZS28_06695, RZS28_14070.
Step 6: New starting compound: 2-Oxobutanoate => (S)-2-Aceto-2-hydroxybutanoate. Pyruvate + 2-Oxobutanoate <=> (S)-2-Aceto-2-hydroxybutanoate + CO2 (R08648, EC 2.2.1.6). Catalysed by acetolactate synthase I/II/III large subunit: RZS28_06990, RZS28_16095; acetolactate synthase I/III small subunit: ilvN.
Step 7: (S)-2-Aceto-2-hydroxybutanoate <=> (R)-3-Hydroxy-3-methyl-2-oxopentanoate (R05069, EC 1.1.1.86). Catalysed by ketol-acid reductoisomerase: ilvC.
Step 8: (R)-3-Hydroxy-3-methyl-2-oxopentanoate => (R)-2,3-Dihydroxy-3-methylpentanoate. (R)-2,3-Dihydroxy-3-methylpentanoate + NADP+ <=> (R)-3-Hydroxy-3-methyl-2-oxopentanoate + NADPH + H+ (R05068, EC 1.1.1.86). Catalysed by ketol-acid reductoisomerase: ilvC.
Step 9: (R)-2,3-Dihydroxy-3-methylpentanoate => (S)-3-Methyl-2-oxopentanoic acid. (R)-2,3-Dihydroxy-3-methylpentanoate <=> (S)-3-Methyl-2-oxopentanoic acid + H2O (R05070, EC 4.2.1.9). Catalysed by dihydroxy-acid dehydratase: ilvD.
Step 10: (S)-3-Methyl-2-oxopentanoic acid <=> L-Isoleucine. L-Isoleucine + 2-Oxoglutarate <=> (S)-3-Methyl-2-oxopentanoic acid + L-Glutamate (R02199, EC 2.6.1.42). Catalysed by branched-chain amino acid aminotransferase: RZS28_06695, RZS28_14070.

Reaction sequence 2
Step 1: L-Aspartate => 4-Phospho-L-aspartate. ATP + L-Aspartate <=> ADP + 4-Phospho-L-aspartate (R00480, EC 2.7.2.4). Catalysed by aspartate kinase: RZS28_11675.
Step 2: 4-Phospho-L-aspartate => L-Aspartate 4-semialdehyde. L-Aspartate 4-semialdehyde + Orthophosphate + NADP+ <=> 4-Phospho-L-aspartate + NADPH + H+ (R02291, EC 1.2.1.11). Catalysed by aspartate-semialdehyde dehydrogenase: RZS28_04420.
Step 3: L-Aspartate 4-semialdehyde => (2S,4S)-4-Hydroxy-2,3,4,5-tetrahydrodipicolinate. L-Aspartate 4-semialdehyde + Pyruvate <=> (2S,4S)-4-Hydroxy-2,3,4,5-tetrahydrodipicolinate + H2O (R10147, EC 4.3.3.7). Catalysed by 4-hydroxy-tetrahydrodipicolinate synthase: dapA (RZS28_00085).
Step 4: (2S,4S)-4-Hydroxy-2,3,4,5-tetrahydrodipicolinate => 2,3,4,5-Tetrahydrodipicolinate. 2,3,4,5-Tetrahydrodipicolinate + NAD+ + H2O <=> (2S,4S)-4-Hydroxy-2,3,4,5-tetrahydrodipicolinate + NADH + H+ (R04198, EC 1.17.1.8). Catalysed by 4-hydroxy-tetrahydrodipicolinate reductase: dapB (RZS28_10105). Alternatively: 2,3,4,5-Tetrahydrodipicolinate + NADP+ + H2O <=> (2S,4S)-4-Hydroxy-2,3,4,5-tetrahydrodipicolinate + NADPH + H+ (R04199, EC 1.17.1.8). Catalysed by 4-hydroxy-tetrahydrodipicolinate reductase: dapB.
Step 5: 2,3,4,5-Tetrahydrodipicolinate => N-Succinyl-2-L-amino-6-oxoheptanedioate. Succinyl-CoA + 2,3,4,5-Tetrahydrodipicolinate + H2O <=> CoA + N-Succinyl-2-L-amino-6-oxoheptanedioate (R04365, EC 2.3.1.117). Catalysed by 2,3,4,5-tetrahydropyridine-2,6-dicarboxylate N-succinyltransferase: dapD (RZS28_13560).
Step 6: N-Succinyl-2-L-amino-6-oxoheptanedioate => N-Succinyl-LL-2,6-diaminoheptanedioate. N-Succinyl-LL-2,6-diaminoheptanedioate + 2-Oxoglutarate <=> N-Succinyl-2-L-amino-6-oxoheptanedioate + L-Glutamate (R04475, EC 2.6.1.17). Catalysed by acetylornithine/N-succinyldiaminopimelate aminotransferase: RZS28_02665.
Step 7: N-Succinyl-LL-2,6-diaminoheptanedioate => LL-2,6-Diaminoheptanedioate. N-Succinyl-LL-2,6-diaminoheptanedioate + H2O <=> Succinate + LL-2,6-Diaminoheptanedioate (R02734, EC 3.5.1.18). Catalysed by succinyl-diaminopimelate desuccinylase: dapE (RZS28_14830).
Step 8: LL-2,6-Diaminoheptanedioate <=> meso-2,6-Diaminoheptanedioate (R02735, EC 5.1.1.7). Catalysed by diaminopimelate epimerase: dapF (RZS28_07320).
Step 9: meso-2,6-Diaminoheptanedioate => L-Lysine. meso-2,6-Diaminoheptanedioate <=> L-Lysine + CO2 (R00451, EC 4.1.1.20). Catalysed by diaminopimelate decarboxylase: lysA (RZS28_13525).

Reaction sequence 3
Step 1: 5-Phospho-alpha-D-ribose 1-diphosphate => 1-(5-Phospho-D-ribosyl)-ATP. 1-(5-Phospho-D-ribosyl)-ATP + Diphosphate <=> ATP + 5-Phospho-alpha-D-ribose 1-diphosphate (R01071, EC 2.4.2.17). Catalysed by ATP phosphoribosyltransferase: hisG (RZS28_02470); ATP phosphoribosyltransferase regulatory subunit: RZS28_02475.
Step 2: 1-(5-Phospho-D-ribosyl)-ATP => Phosphoribosyl-AMP. 1-(5-Phospho-D-ribosyl)-ATP + H2O <=> Phosphoribosyl-AMP + Diphosphate (R04035, EC 3.6.1.31). Catalysed by phosphoribosyl-ATP pyrophosphohydrolase: RZS28_08950.
Step 3: Phosphoribosyl-AMP => 5-(5-Phospho-D-ribosylaminoformimino)-1-(5-phosphoribosyl)-imidazole-4-carboxamide. Phosphoribosyl-AMP + H2O <=> 5-(5-Phospho-D-ribosylaminoformimino)-1-(5-phosphoribosyl)-imidazole-4-carboxamide (R04037, EC 3.5.4.19). Catalysed by phosphoribosyl-AMP cyclohydrolase: hisI (RZS28_15560).
Step 4: 5-(5-Phospho-D-ribosylaminoformimino)-1-(5-phosphoribosyl)-imidazole-4-carboxamide <=> N-(5'-Phospho-D-1'-ribulosylformimino)-5-amino-1-(5''-phospho-D-ribosyl)-4-imidazolecarboxamide (R04640, EC 5.3.1.16). Catalysed by phosphoribosylformimino-5-aminoimidazole carboxamide ribotide isomerase: hisA (RZS28_08960), RZS28_14105.
Step 5: N-(5'-Phospho-D-1'-ribulosylformimino)-5-amino-1-(5''-phospho-D-ribosyl)-4-imidazolecarboxamide => D-erythro-1-(Imidazol-4-yl)glycerol 3-phosphate. N-(5'-Phospho-D-1'-ribulosylformimino)-5-amino-1-(5''-phospho-D-ribosyl)-4-imidazolecarboxamide + L-Glutamine <=> D-erythro-1-(Imidazol-4-yl)glycerol 3-phosphate + 1-(5'-Phosphoribosyl)-5-amino-4-imidazolecarboxamide + L-Glutamate (R04558, EC 4.3.2.10). Catalysed by imidazole glycerol-phosphate synthase subunit HisF: hisF (RZS28_08955); imidazole glycerol-phosphate synthase subunit HisH: hisH (RZS28_08965).
Step 6: D-erythro-1-(Imidazol-4-yl)glycerol 3-phosphate => 3-(Imidazol-4-yl)-2-oxopropyl phosphate. D-erythro-1-(Imidazol-4-yl)glycerol 3-phosphate <=> 3-(Imidazol-4-yl)-2-oxopropyl phosphate + H2O (R03457, EC 4.2.1.19). Catalysed by imidazoleglycerol-phosphate dehydratase: hisB (RZS28_08975).
Step 7: 3-(Imidazol-4-yl)-2-oxopropyl phosphate => L-Histidinol phosphate. L-Histidinol phosphate + 2-Oxoglutarate <=> 3-(Imidazol-4-yl)-2-oxopropyl phosphate + L-Glutamate (R03243, EC 2.6.1.9). Catalysed by histidinol-phosphate aminotransferase: RZS28_13545.
Step 8: L-Histidinol phosphate => L-Histidinol. L-Histidinol phosphate + H2O <=> L-Histidinol + Orthophosphate (R03013, EC 3.1.3.15). Catalysed by histidinol-phosphatase: hisN (RZS28_07520).
Step 9: L-Histidinol => L-Histidinal. L-Histidinol + NAD+ <=> L-Histidinal + NADH + H+ (R03012, EC 1.1.1.23). Catalysed by histidinol dehydrogenase: hisD (RZS28_09420).
Step 10: L-Histidinal => L-Histidine. L-Histidinal + H2O + NAD+ <=> L-Histidine + NADH + H+ (R01163, EC 1.1.1.23). Catalysed by histidinol dehydrogenase: hisD.

Reaction sequence 4
Step 1: Chorismate => Anthranilate. Chorismate + Ammonia <=> Anthranilate + Pyruvate + H2O (R00985, EC 4.1.3.27). Catalysed by anthranilate synthase component I: trpE (RZS28_16870); anthranilate synthase component II: RZS28_16880. Alternatively: Chorismate + L-Glutamine <=> Anthranilate + Pyruvate + L-Glutamate (R00986, EC 4.1.3.27). Catalysed by anthranilate synthase component I: trpE; anthranilate synthase component II: RZS28_16880.
Step 2: Anthranilate => N-(5-Phospho-D-ribosyl)anthranilate. N-(5-Phospho-D-ribosyl)anthranilate + Diphosphate <=> Anthranilate + 5-Phospho-alpha-D-ribose 1-diphosphate (R01073, EC 2.4.2.18). Catalysed by anthranilate phosphoribosyltransferase: trpD (RZS28_16885).
Step 3: N-(5-Phospho-D-ribosyl)anthranilate <=> 1-(2-Carboxyphenylamino)-1-deoxy-D-ribulose 5-phosphate (R03509, EC 5.3.1.24). Catalysed by phosphoribosylanthranilate isomerase: RZS28_15310.
Step 4: 1-(2-Carboxyphenylamino)-1-deoxy-D-ribulose 5-phosphate => Indoleglycerol phosphate. 1-(2-Carboxyphenylamino)-1-deoxy-D-ribulose 5-phosphate <=> Indoleglycerol phosphate + CO2 + H2O (R03508, EC 4.1.1.48). Catalysed by indole-3-glycerol phosphate synthase: RZS28_16560, trpC (RZS28_16890).
Step 5: Indoleglycerol phosphate => L-Tryptophan. L-Serine + Indoleglycerol phosphate <=> L-Tryptophan + D-Glyceraldehyde 3-phosphate + H2O (R02722, EC 4.2.1.20). Catalysed by tryptophan synthase alpha chain: trpA (RZS28_03310); tryptophan synthase beta chain: trpB (RZS28_15315).

Reaction sequence 5
Step 1: L-Glutamate => N-Acetyl-L-glutamate. Acetyl-CoA + L-Glutamate <=> CoA + N-Acetyl-L-glutamate (R00259, EC 2.3.1.1). Catalysed by glutamate N-acetyltransferase / amino-acid N-acetyltransferase: argJ (RZS28_08740).
Step 2: N-Acetyl-L-glutamate => N-Acetyl-L-glutamate 5-phosphate. ATP + N-Acetyl-L-glutamate <=> ADP + N-Acetyl-L-glutamate 5-phosphate (R02649, EC 2.7.2.8). Catalysed by acetylglutamate kinase: argB (RZS28_13570).
Step 3: N-Acetyl-L-glutamate 5-phosphate => N-Acetyl-L-glutamate 5-semialdehyde. N-Acetyl-L-glutamate 5-semialdehyde + Orthophosphate + NADP+ <=> N-Acetyl-L-glutamate 5-phosphate + NADPH + H+ (R03443, EC 1.2.1.38). Catalysed by N-acetyl-gamma-glutamyl-phosphate reductase: argC (RZS28_14350).
Step 4: N-Acetyl-L-glutamate 5-semialdehyde => N-Acetylornithine. N-Acetylornithine + 2-Oxoglutarate <=> N-Acetyl-L-glutamate 5-semialdehyde + L-Glutamate (R02283, EC 2.6.1.11). Catalysed by acetylornithine/N-succinyldiaminopimelate aminotransferase: RZS28_02665.
Step 5: N-Acetylornithine => L-Ornithine. N-Acetylornithine + H2O <=> Acetate + L-Ornithine (R00669, EC 3.5.1.16). Catalysed by acetylornithine deacetylase: argE (RZS28_14865). Alternatively: N-Acetylornithine + L-Glutamate <=> L-Ornithine + N-Acetyl-L-glutamate (R02282, EC 2.3.1.35). Catalysed by glutamate N-acetyltransferase / amino-acid N-acetyltransferase: argJ.

Reaction sequence 6
Step 1: Glycerone phosphate <=> D-Glyceraldehyde 3-phosphate. D-Glyceraldehyde 3-phosphate <=> Glycerone phosphate (R01015, EC 5.3.1.1). Catalysed by triosephosphate isomerase (TIM): tpiA (RZS28_16860).
Step 2: D-Glyceraldehyde 3-phosphate <=> 3-Phospho-D-glyceroyl phosphate. D-Glyceraldehyde 3-phosphate + Orthophosphate + NAD+ <=> 3-Phospho-D-glyceroyl phosphate + NADH + H+ (R01061, EC 1.2.1.12). Catalysed by glyceraldehyde 3-phosphate dehydrogenase (phosphorylating): gap (RZS28_04845).
Step 3: 3-Phospho-D-glyceroyl phosphate <=> 3-Phospho-D-glycerate. ATP + 3-Phospho-D-glycerate <=> ADP + 3-Phospho-D-glyceroyl phosphate (R01512, EC 2.7.2.3). Catalysed by phosphoglycerate kinase: RZS28_04850.
Step 4: 3-Phospho-D-glycerate <=> 2-Phospho-D-glycerate. 2-Phospho-D-glycerate <=> 3-Phospho-D-glycerate (R01518, EC 5.4.2.11). Catalysed by 2,3-bisphosphoglycerate-dependent phosphoglycerate mutase: RZS28_13470.
Step 5: 2-Phospho-D-glycerate <=> Phosphoenolpyruvate. 2-Phospho-D-glycerate <=> Phosphoenolpyruvate + H2O (R00658, EC 4.2.1.11). Catalysed by enolase 1/2/3: eno (RZS28_16805).
Step 6: Phosphoenolpyruvate => Pyruvate. ATP + Pyruvate <=> ADP + Phosphoenolpyruvate (R00200, EC 2.7.1.40). Catalysed by pyruvate kinase: pyk (RZS28_06480).

Reaction sequence 7
Step 1: D-Fructose 6-phosphate + D-Glyceraldehyde 3-phosphate <=> D-Erythrose 4-phosphate + D-Xylulose 5-phosphate (R01067, EC 2.2.1.1). Catalysed by transketolase: tkt (RZS28_02815), tkt (RZS28_08590).
Step 2: D-Erythrose 4-phosphate + D-Fructose 6-phosphate <=> Sedoheptulose 7-phosphate + D-Glyceraldehyde 3-phosphate. Sedoheptulose 7-phosphate + D-Glyceraldehyde 3-phosphate <=> D-Erythrose 4-phosphate + D-Fructose 6-phosphate (R08575, EC 2.2.1.2). Catalysed by transaldolase: tal (RZS28_02580).
Step 3: Sedoheptulose 7-phosphate + D-Glyceraldehyde 3-phosphate <=> D-Ribose 5-phosphate + D-Xylulose 5-phosphate (R01641, EC 2.2.1.1). Catalysed by transketolase: tkt.
Step 4: D-Xylulose 5-phosphate <=> D-Ribulose 5-phosphate. D-Ribulose 5-phosphate <=> D-Xylulose 5-phosphate (R01529, EC 5.1.3.1). Catalysed by ribulose-phosphate 3-epimerase: rpe (RZS28_02840).
Step 5: D-Ribulose 5-phosphate <=> D-Ribose 5-phosphate. D-Ribose 5-phosphate <=> D-Ribulose 5-phosphate (R01056, EC 5.3.1.6). Catalysed by ribose 5-phosphate isomerase A: rpiA (RZS28_15195).

Reaction sequence 8
Step 1: 3-Phospho-D-glycerate <=> 3-Phosphonooxypyruvate. 3-Phospho-D-glycerate + NAD+ <=> 3-Phosphonooxypyruvate + NADH + H+ (R01513, EC 1.1.1.95). Catalysed by D-3-phosphoglycerate dehydrogenase / 2-oxoglutarate reductase: serA (RZS28_12190), RZS28_14215.
Step 2: 3-Phosphonooxypyruvate <=> O-Phospho-L-serine. O-Phospho-L-serine + 2-Oxoglutarate <=> 3-Phosphonooxypyruvate + L-Glutamate (R04173, EC 2.6.1.52). Catalysed by phosphoserine aminotransferase: RZS28_12185, serC (RZS28_14205).
Step 3: O-Phospho-L-serine => L-Serine. O-Phospho-L-serine + H2O <=> L-Serine + Orthophosphate (R00582, EC 3.1.3.3). Catalysed by phosphoserine phosphatase: serB (RZS28_03245).

Reaction sequence 9
Step 1: Oxaloacetate + Acetyl-CoA => Citrate. Citrate + CoA <=> Acetyl-CoA + H2O + Oxaloacetate (R00351, EC 2.3.3.1). Catalysed by citrate synthase: gltA (RZS28_05465).
Step 2: Citrate => Isocitrate. Citrate <=> cis-Aconitate + H2O (R01325, EC 4.2.1.3). Catalysed by aconitate hydratase A / 2-methylisocitrate dehydratase: acnA (RZS28_04440). Then: Isocitrate <=> cis-Aconitate + H2O (R01900, EC 4.2.1.3). Catalysed by aconitate hydratase A / 2-methylisocitrate dehydratase: acnA. Alternatively: Citrate <=> Isocitrate (R01324, EC 4.2.1.3). Catalysed by aconitate hydratase A / 2-methylisocitrate dehydratase: acnA.
Step 3: Isocitrate => 2-Oxoglutarate. Isocitrate + NADP+ <=> Oxalosuccinate + NADPH + H+ (R01899, EC 1.1.1.42). Catalysed by isocitrate dehydrogenase: RZS28_16200. Then: Oxalosuccinate <=> 2-Oxoglutarate + CO2 (R00268, EC 1.1.1.42). Catalysed by isocitrate dehydrogenase: RZS28_16200. Alternatively: Isocitrate + NADP+ <=> 2-Oxoglutarate + CO2 + NADPH + H+ (R00267, EC 1.1.1.42). Catalysed by isocitrate dehydrogenase: RZS28_16200.

Reaction sequence 10
Step 1: L-Glutamate => L-Glutamyl 5-phosphate. ATP + L-Glutamate <=> ADP + L-Glutamyl 5-phosphate (R00239, EC 2.7.2.11). Catalysed by glutamate 5-kinase: proB (RZS28_11105).
Step 2: L-Glutamyl 5-phosphate => L-Glutamate 5-semialdehyde. L-Glutamate 5-semialdehyde + Orthophosphate + NADP+ <=> L-Glutamyl 5-phosphate + NADPH + H+ (R03313, EC 1.2.1.41). Catalysed by glutamate-5-semialdehyde dehydrogenase: RZS28_11100.
Step 3: L-Glutamate 5-semialdehyde => (S)-1-Pyrroline-5-carboxylate. L-Glutamate 5-semialdehyde <=> (S)-1-Pyrroline-5-carboxylate + H2O (R03314). Non-enzymatic.
Step 4: (S)-1-Pyrroline-5-carboxylate => L-Proline. L-Proline + NADP+ <=> (S)-1-Pyrroline-5-carboxylate + NADPH + H+ (R01251, EC 1.5.1.2). Catalysed by pyrroline-5-carboxylate reductase: proC (RZS28_01825).

Reaction sequence 11
Step 1: Carbamoyl phosphate + L-Ornithine => L-Citrulline. Carbamoyl phosphate + L-Ornithine <=> Orthophosphate + L-Citrulline (R01398, EC 2.1.3.3). Catalysed by ornithine carbamoyltransferase: argF (RZS28_02660).
Step 2: L-Citrulline + L-Aspartate => N-(L-Arginino)succinate. ATP + L-Citrulline + L-Aspartate <=> AMP + Diphosphate + N-(L-Arginino)succinate (R01954, EC 6.3.4.5). Catalysed by argininosuccinate synthase: RZS28_03210.
Step 3: N-(L-Arginino)succinate => L-Arginine + Fumarate. N-(L-Arginino)succinate <=> Fumarate + L-Arginine (R01086, EC 4.3.2.1). Catalysed by argininosuccinate lyase: argH (RZS28_02070).

Reaction sequence 12 (genes listed for only part of it)
Step 1: Phosphoenolpyruvate + D-Erythrose 4-phosphate => 2-Dehydro-3-deoxy-D-arabino-heptonate 7-phosphate. Phosphoenolpyruvate + D-Erythrose 4-phosphate + H2O <=> 2-Dehydro-3-deoxy-D-arabino-heptonate 7-phosphate + Orthophosphate (R01826, EC 2.5.1.54). Catalysed by 3-deoxy-7-phosphoheptulonate synthase: RZS28_05540, RZS28_15210.
Step 2: 2-Dehydro-3-deoxy-D-arabino-heptonate 7-phosphate => 3-Dehydroquinate. 2-Dehydro-3-deoxy-D-arabino-heptonate 7-phosphate <=> 3-Dehydroquinate + Orthophosphate (R03083, EC 4.2.3.4). Catalysed by 3-dehydroquinate synthase: aroB (RZS28_08645).
Step 3: 3-Dehydroquinate => 3-Dehydroshikimate. 3-Dehydroquinate <=> 3-Dehydroshikimate + H2O (R03084, EC 4.2.1.10). Catalysed by 3-dehydroquinate dehydratase II: aroQ (RZS28_02275).
Step 4: 3-Dehydroshikimate => Shikimate. Shikimate + NADP+ <=> 3-Dehydroshikimate + NADPH + H+ (R02413, EC 1.1.1.25). Catalysed by shikimate dehydrogenase: RZS28_07655.
Step 5: Shikimate => Shikimate 3-phosphate. Reaction R02412. No gene is listed for this step.
Step 6: Shikimate 3-phosphate => 5-O-(1-Carboxyvinyl)-3-phosphoshikimate. Phosphoenolpyruvate + Shikimate 3-phosphate <=> Orthophosphate + 5-O-(1-Carboxyvinyl)-3-phosphoshikimate (R03460, EC 2.5.1.19). Catalysed by 3-phosphoshikimate 1-carboxyvinyltransferase: aroA (RZS28_17505).
Step 7: 5-O-(1-Carboxyvinyl)-3-phosphoshikimate => Chorismate. 5-O-(1-Carboxyvinyl)-3-phosphoshikimate <=> Chorismate + Orthophosphate (R01714, EC 4.2.3.5). Catalysed by chorismate synthase: aroC (RZS28_00075).

Reaction sequence 13 (genes listed for only part of it)
Step 1: L-Aspartate => 4-Phospho-L-aspartate. Reaction R00480 (RZS28_11675), as in step 1 of reaction sequence 2.
Step 2: 4-Phospho-L-aspartate => L-Aspartate 4-semialdehyde. Reaction R02291 (RZS28_04420), as in step 2 of reaction sequence 2.
Step 3: L-Aspartate 4-semialdehyde => L-Homoserine. Reaction R01773 or R01775. No gene is listed for this step.
Step 4: L-Homoserine => O-Succinyl-L-homoserine. Succinyl-CoA + L-Homoserine <=> CoA + O-Succinyl-L-homoserine (R01777, EC 2.3.1.46). Catalysed by homoserine O-acetyltransferase/O-succinyltransferase: RZS28_09775, RZS28_14805.
Step 5: O-Succinyl-L-homoserine => L-Cystathionine. Reaction R03260. No gene is listed for this step.
Step 6: From the product of step 3: L-Homoserine => O-Phospho-L-homoserine. Reaction R01771. No gene is listed for this step.
Step 7: O-Phospho-L-homoserine => L-Cystathionine. Reaction R13363. No gene is listed for this step.
Step 8: L-Cystathionine => L-Homocysteine. L-Cystathionine + H2O <=> L-Homocysteine + Ammonia + Pyruvate (R01286, EC 4.4.1.13). Catalysed by cysteine-S-conjugate beta-lyase: metC (RZS28_09905).
Step 9: L-Homocysteine => L-Methionine. 5-Methyltetrahydrofolate + L-Homocysteine <=> Tetrahydrofolate + L-Methionine (R00946, EC 2.1.1.13). Catalysed by 5-methyltetrahydrofolate--homocysteine methyltransferase: metH (RZS28_16275).

Reaction sequence 14 (genes listed for only part of it)
Step 1: Pyruvate => (R)-2-Methylmalate. Reaction R07399. No gene is listed for this step.
Step 2: (R)-2-Methylmalate => 2-Methylmaleate. (R)-2-Methylmalate <=> 2-Methylmaleate + H2O (R03896, EC 4.2.1.35). Catalysed by 3-isopropylmalate/(R)-2-methylmalate dehydratase large subunit: leuC (RZS28_17775); 3-isopropylmalate/(R)-2-methylmalate dehydratase small subunit: leuD (RZS28_01870).
Step 3: 2-Methylmaleate => D-erythro-3-Methylmalate. 2-Methylmaleate + H2O <=> D-erythro-3-Methylmalate (R03898, EC 4.2.1.35). Catalysed by 3-isopropylmalate/(R)-2-methylmalate dehydratase large subunit: leuC; 3-isopropylmalate/(R)-2-methylmalate dehydratase small subunit: leuD.
Step 4: D-erythro-3-Methylmalate => 2-Oxobutanoate. 2-Oxobutanoate + CO2 + NADH + H+ <=> D-erythro-3-Methylmalate + NAD+ (R00994, EC 1.1.1.85). Catalysed by 3-isopropylmalate dehydrogenase: leuB (RZS28_04435).

Reaction sequence 15 (genes listed for only part of it)
Step 1: D-Ribulose 5-phosphate + Formaldehyde <=> D-arabino-Hex-3-ulose 6-phosphate. Reaction R05338. No gene is listed for this step.
Step 2: D-arabino-Hex-3-ulose 6-phosphate <=> D-Fructose 6-phosphate. Reaction R05339. No gene is listed for this step.
Step 3: D-Fructose 6-phosphate <=> D-Fructose 1,6-bisphosphate. ATP + D-Fructose 6-phosphate <=> ADP + D-Fructose 1,6-bisphosphate (R00756, EC 2.7.1.11). Catalysed by 6-phosphofructokinase 2: RZS28_03750.
Step 4: D-Fructose 1,6-bisphosphate <=> D-Glyceraldehyde 3-phosphate. D-Fructose 1,6-bisphosphate <=> Glycerone phosphate + D-Glyceraldehyde 3-phosphate (R01068, EC 4.1.2.13). Catalysed by fructose-bisphosphate aldolase, class I: RZS28_09715; fructose-bisphosphate aldolase, class II: fba (RZS28_02820).

Further reactions
* N-Acetyl-L-citrulline => L-Citrulline. N-Acetyl-L-citrulline + H2O <=> Acetate + L-Citrulline (R09107, EC 3.5.1.16). Catalysed by acetylornithine deacetylase: argE.
* L-Methionine => S-Adenosyl-L-methionine. Orthophosphate + Diphosphate + S-Adenosyl-L-methionine <=> ATP + L-Methionine + H2O (R00177, EC 2.5.1.6). Catalysed by S-adenosylmethionine synthetase: metK (RZS28_08415).
* O-Phospho-L-homoserine => L-Threonine. O-Phospho-L-homoserine + H2O <=> L-Threonine + Orthophosphate (R01466, EC 4.2.3.1). Catalysed by threonine synthase: thrC (RZS28_10245).
* Prephenate => Phenylpyruvate. Prephenate <=> Phenylpyruvate + H2O + CO2 (R01373, EC 4.2.1.51). Catalysed by prephenate dehydratase: RZS28_12350.
* Phenylpyruvate => L-Phenylalanine. L-Phenylalanine + 2-Oxoglutarate <=> Phenylpyruvate + L-Glutamate (R00694, EC 2.6.1.1, 2.6.1.9). Catalysed by aspartate aminotransferase: RZS28_04335; histidinol-phosphate aminotransferase: RZS28_13545.
* Prephenate => 3-(4-Hydroxyphenyl)pyruvate. Prephenate + NAD+ <=> 3-(4-Hydroxyphenyl)pyruvate + CO2 + NADH + H+ (R01728, EC 1.3.1.12). Catalysed by cyclohexadieny/prephenate dehydrogenase: RZS28_13540.
* 3-(4-Hydroxyphenyl)pyruvate => L-Tyrosine. L-Tyrosine + 2-Oxoglutarate <=> 3-(4-Hydroxyphenyl)pyruvate + L-Glutamate (R00734, EC 2.6.1.1, 2.6.1.9). Catalysed by aspartate aminotransferase: RZS28_04335; histidinol-phosphate aminotransferase: RZS28_13545.
* L-Arogenate => L-Tyrosine. L-Arogenate + NAD+ <=> L-Tyrosine + CO2 + NADH + H+ (R00732, EC 1.3.1.43). Catalysed by cyclohexadieny/prephenate dehydrogenase: RZS28_13540.
* L-Arogenate => L-Phenylalanine. L-Arogenate <=> L-Phenylalanine + H2O + CO2 (R00691, EC 4.2.1.51). Catalysed by prephenate dehydratase: RZS28_12350.
* L-Serine => O-Acetyl-L-serine. L-Serine + Acetyl-CoA <=> O-Acetyl-L-serine + CoA (R00586, EC 2.3.1.30). Catalysed by serine O-acetyltransferase: epsC (RZS28_05605), cysE (RZS28_12755), epsC (RZS28_14200), cysE (RZS28_15695).
* D-Ribose 5-phosphate => 5-Phospho-alpha-D-ribose 1-diphosphate. ATP + D-Ribose 5-phosphate <=> AMP + 5-Phospho-alpha-D-ribose 1-diphosphate (R01049, EC 2.7.6.1). Catalysed by ribose-phosphate pyrophosphokinase: RZS28_15655, RZS28_18395.
* Pyruvate => Oxaloacetate. ATP + Pyruvate + HCO3- <=> ADP + Orthophosphate + Oxaloacetate (R00344, EC 6.4.1.1). Catalysed by pyruvate carboxylase: pyc (RZS28_12335).
* 3-Methyl-2-oxobutanoic acid => alpha-Isopropylmalate. alpha-Isopropylmalate + CoA <=> Acetyl-CoA + 3-Methyl-2-oxobutanoic acid + H2O (R01213, EC 2.3.3.13). Catalysed by 2-isopropylmalate synthase: cimA (RZS28_15265), RZS28_17910.
* alpha-Isopropylmalate => (2R,3S)-3-Isopropylmalate. (2R,3S)-3-Isopropylmalate <=> alpha-Isopropylmalate (R10170, EC 4.2.1.33). Catalysed by 3-isopropylmalate/(R)-2-methylmalate dehydratase large subunit: leuC; 3-isopropylmalate/(R)-2-methylmalate dehydratase small subunit: leuD.
* (2R,3S)-3-Isopropylmalate => 4-Methyl-2-oxopentanoate. (2R,3S)-3-Isopropylmalate + NAD+ <=> 4-Methyl-2-oxopentanoate + CO2 + NADH + H+ (R10052, EC 1.1.1.85). Catalysed by 3-isopropylmalate dehydrogenase: leuB.
* L-Aspartate <=> Oxaloacetate. L-Aspartate + 2-Oxoglutarate <=> Oxaloacetate + L-Glutamate (R00355, EC 2.6.1.1). Catalysed by aspartate aminotransferase: RZS28_04335.
* L-Aspartate => L-Asparagine. ATP + L-Aspartate + L-Glutamine + H2O <=> AMP + Diphosphate + L-Asparagine + L-Glutamate (R00578, EC 6.3.5.4). Catalysed by asparagine synthase (glutamine-hydrolysing): asnB (RZS28_18450).
* L-Glutamate => L-Glutamine. ATP + L-Glutamate + Ammonia <=> ADP + Orthophosphate + L-Glutamine (R00253, EC 6.3.1.2). Catalysed by glutamine synthetase: glnA (RZS28_17600).
* L-Glutamine => L-Glutamate. 2 L-Glutamate + NADP+ <=> L-Glutamine + 2-Oxoglutarate + NADPH + H+ (R00114, EC 1.4.1.13). Catalysed by glutamate synthase (NADPH) large chain: gltB (RZS28_05260); glutamate synthase (NADPH) small chain: RZS28_05255.
* L-Threonine <=> Glycine. L-Threonine <=> Glycine + Acetaldehyde (R00751, EC 4.1.2.48). Catalysed by threonine aldolase: RZS28_05265.
* Glycine <=> L-Serine. 5,10-Methylenetetrahydrofolate + Glycine + H2O <=> Tetrahydrofolate + L-Serine (R00945, EC 2.1.2.1). Catalysed by glycine hydroxymethyltransferase: glyA (RZS28_14470).
* L-Serine => Pyruvate. L-Serine <=> Pyruvate + Ammonia (R00220, EC 4.3.1.17). Catalysed by L-serine dehydratase: RZS28_07685.
* (S)-1-Pyrroline-5-carboxylate => L-Proline. L-Proline + NAD+ <=> (S)-1-Pyrroline-5-carboxylate + NADH + H+ (R01248, EC 1.5.1.2). Catalysed by pyrroline-5-carboxylate reductase: proC.
* L-Phenylalanine => L-Tyrosine. Tetrahydrobiopterin + L-Phenylalanine + Oxygen <=> Dihydrobiopterin + L-Tyrosine + H2O (R01795, EC 1.14.16.1). Catalysed by phenylalanine-4-hydroxylase: phhA (RZS28_03655).
* L-Histidinol => L-Histidine. L-Histidinol + 2 NAD+ + H2O <=> L-Histidine + 2 NADH + 2 H+ (R01158, EC 1.1.1.23). Catalysed by histidinol dehydrogenase: hisD.
* L-Leucine <=> 4-Methyl-2-oxopentanoate. L-Leucine + 2-Oxoglutarate <=> 4-Methyl-2-oxopentanoate + L-Glutamate (R01090, EC 2.6.1.42). Catalysed by branched-chain amino acid aminotransferase: RZS28_06695, RZS28_14070.

The pathway described above: Biosynthesis of amino acids - Methylocapsa polymorpha
KEGG pathway mpol01230
Class: Pathway map

Modules complete in this genome
* Valine/isoleucine biosynthesis, pyruvate => valine / 2-oxobutanoate => isoleucine (M00019)
* Serine biosynthesis, glycerate-3P => serine (M00020)
* Cysteine biosynthesis, serine => cysteine (M00021)
* Tryptophan biosynthesis, chorismate => tryptophan (M00023)
* Histidine biosynthesis, PRPP => histidine (M00026)
* Ornithine biosynthesis, glutamate => ornithine (M00028)
* Citrate cycle, first carbon oxidation, oxaloacetate => 2-oxoglutarate (M00010)
* Glycolysis, core module involving three-carbon compounds (M00002)
* PRPP biosynthesis, ribose-5P => PRPP (M00005)
* Pentose phosphate pathway, non-oxidative phase, fructose-6P => ribose-5P (M00007)
* Proline biosynthesis, glutamate => proline (M00015)
* Lysine biosynthesis, succinyl-DAP pathway, aspartate => lysine (M00016)
* Leucine biosynthesis, 2-oxoisovalerate => 2-oxoisocaproate (M00432)
* Arginine biosynthesis, ornithine => arginine (M00844)
